One subsystem of SRR9220474.asm1 (Gibbons-Lab/2021_microbiome_course_data), a genome-scale metabolic model of an organism or community that the file does not name: 4 reactions and 2 genes.
The model file names no subsystems; reactions are grouped by the subsystem or pathway that their identifiers have in BiGG, VMH, KEGG or MetaCyc, so a group may be only a fragment of its pathway.

- H2O + Xylan (4 backbone units, 1 glcur side chain) ⇌ D-Glucuronate + Xylotetraose in the cytosol. Alpha-glucuronidase, de-branching xylan, no gene assigned. MetaNetX MNXR100232.
- 3 H2O + Xylotetraose ⇌ 4 D-Xylose in the cytosol. Exo-xylosidase, encoded by k141_10_34 or k141_10_38. MetaNetX MNXR105258.
- 2 H2O + Xylotriose ⇌ 3 D-Xylose in the cytosol. Exo-xylosidase, encoded by k141_10_34 or k141_10_38. MetaNetX MNXR105259.
- H2O + Xylobiose ⇌ 2 D-Xylose in the cytosol. Exo-xylosidase, encoded by k141_10_34 or k141_10_38. MetaNetX MNXR105260.

Genes: k141_10_34, k141_10_38

Subsystem: Xylan Metabolism